One subsystem of Path2Models BMID000000141816, a genome-scale metabolic model of Streptococcus suis (strain P1/7): 2 reactions and 3 genes.
The model assigns no subsystems; reactions are grouped by the KEGG pathway of their KEGG reaction, so a group may be only a fragment of its pathway. Arrows are two-way because the pipeline did not curate directions.

1. acetaldehyde:NAD+ oxidoreductase (CoA-acetylating), EC 1.2.1.10
   H(+) + NADH(2-) + acetyl-CoA(4-) ⇌ CoA + acetaldehyde + NAD(+)  (intracellular)
   Genes: SSU0261 or MetaCyc_GJDS_297_MONOMER

2. R03966, EC 5.3.2.-, 5.3.2.6
   (3E)-2-oxohex-3-enedioate ⇌ (3E)-2-oxohex-3-enedioate  (intracellular)
   Genes: SSU0786

Genes: SSU0786, SSU0261, MetaCyc_GJDS_297_MONOMER

Subsystem: Dioxin degradation